Galactose Degradation/Leloir Pathway (SMP0432793)

Organism: Enterobacter hormaechei YT3
Category: Metabolite Pathway / Metabolic
Propagated by homology from SMP0000903

Description
The degradation of galactose, also known as Leloir pathway, requires 3 main enzymes once Beta-D-galactose has been converted to galactose through an Aldose-1-epimerase. These are: galactokinase , galactose-1-phosphate uridylyltransferase and UDP-glucose 4-epimerase. Beta-D-galactose can be uptaken from the environment through a galactose proton symporter. It can also be produced by lactose degradation involving a lactose permease to uptake lactose from the environment and a beta-galactosidase to turn lactose into Beta-D-galactose. Galactose is degraded through the following process: Beta-D-galactose is introduced into the cytoplasm through a galactose proton symporter, or it can be synthesized from an alpha lactose that is introduced into the cytoplasm through a lactose permease. Alpha lactose interacts with water through a beta-galactosidase resulting in a beta-D-glucose and beta-D-galactose. Beta-D-galactose is isomerized into D-galactose. D-Galactose undergoes phosphorylation through a galactokinase, hence producing galactose 1 phosphate. On the other side of the pathway, a gluose-1-phosphate (product of the interaction of alpha-D-glucose 6-phosphate with a phosphoglucomutase resulting in a alpha-D-glucose-1-phosphate, an isomer of Glucose 1-phosphate, or an isomer of Beta-D-glucose 1-phosphate) interacts with UTP and a hydrogen ion in order to produce a uridine diphosphate glucose. This is followed by the interaction of galactose-1-phosphate with an established amount of uridine diphosphate glucose through a galactose-1-phosphate uridylyltransferase, which in turn output a glucose-1-phosphate and a uridine diphosphate galactose. The glucose -1-phosphate is transformed into a uridine diphosphate glucose through UTP--glucose-1-phosphate uridylyltransferase. The product, uridine diphosphate glucose, can undergo a reversible reaction in which it can be turned into uridine diphosphategalactose through an UDP-glucose 4-epimerase, and so the cycle can keep going as long as more lactose or galactose is imported into the cell.